One subsystem of Model Exported from COBRA Toolbox (hongzhonglu/yeast_GEM_multi_omics_analysis), a genome-scale metabolic model of Saccharomyces cerevisiae S288C: 5 reactions.

1. propionyl-CoA transport, mitochondrial
   propionyl-CoA (s_4252) ⇌ propionyl-CoA (s_1382)  (cytoplasm)
   Note: added for FA ester pathways (PR #190)

2. butyryl-CoA transport, mitochondrial
   butanoyl-CoA (s_2884) ⇌ butanoyl-CoA (s_4215)  (cytoplasm)
   Note: added for FA ester pathways (PR #190)

3. hexanoyl-CoA transport, mitochondrial
   hexanoyl-CoA (s_2885) ⇌ hexanoyl-CoA (s_4211)  (cytoplasm)
   Note: added for FA ester pathways (PR #190)

4. octanoyl-CoA transport, mitochondrial
   octanoyl-CoA (s_1258) ⇌ octanoyl-CoA (s_4213)  (cytoplasm)
   Note: added for FA ester pathways (PR #190)

5. decanoyl-CoA transport, mitochondrial
   decanoyl-CoA (s_0605) ⇌ decanoyl-CoA (s_4219)  (cytoplasm)
   Note: added for FA ester pathways (PR #190)

Subsystem: Transport [p, m]